Pathway: Metabolic pathways - Helicobacter pylori Shi169 (part 2 of 4)
KEGG pathway hhq01100
Organism: Helicobacter pylori Shi169 (Prokaryotes > Bacteria > Campylobacterota > Helicobacter)
Derived from the reference map by orthology, which does not show that the pathway is active here.
Only part of this genome's gene assignments is listed here.

[Molybdenum cofactor biosynthesis, GTP => molybdenum cofactor (module M00880, complete in this genome)]
3. Precursor Z <=> Molybdopterin. Precursor Z + 2 Thiocarboxy-[sulfur-carrier protein] <=> Molybdopterin + 2 Sulfur-carrier protein (R09395, EC 2.8.1.12). Catalysed by molybdopterin synthase catalytic subunit: HPSH169_04105.
4. Molybdopterin <=> Adenylated molybdopterin. ATP + Molybdopterin <=> Diphosphate + Adenylated molybdopterin (R09726, EC 2.7.7.75). Catalysed by molybdopterin adenylyltransferase: mogA (HPSH169_04100).
5. Adenylated molybdopterin <=> Molybdoenzyme molybdenum cofactor. Adenylated molybdopterin + Molybdate <=> Molybdoenzyme molybdenum cofactor + AMP + H2O (R09735, EC 2.10.1.1). Catalysed by molybdopterin molybdotransferase: HPSH169_00835.

[Menaquinone biosynthesis, modified futalosine pathway (module M00931, complete in this genome)]
1. Chorismate <=> 3-[(1-Carboxyvinyl)oxy]benzoate. Chorismate <=> 3-[(1-Carboxyvinyl)oxy]benzoate + H2O (R10666, EC 4.2.1.151). Catalysed by chorismate dehydratase: HPSH169_03990.
2. 3-[(1-Carboxyvinyl)oxy]benzoate <=> 6-Amino-6-deoxyfutalosine. S-Adenosyl-L-methionine + 3-[(1-Carboxyvinyl)oxy]benzoate + H2O <=> 6-Amino-6-deoxyfutalosine + L-Methionine + HCO3- (R10667, EC 2.5.1.120). Catalysed by aminodeoxyfutalosine synthase: HPSH169_03355.
3. 6-Amino-6-deoxyfutalosine <=> Dehypoxanthine futalosine. 6-Amino-6-deoxyfutalosine + H2O <=> Dehypoxanthine futalosine + Adenine (R10668, EC 3.2.2.30). Catalysed by adenosylhomocysteine/aminodeoxyfutalosine nucleosidase: HPSH169_00425.
4. Dehypoxanthine futalosine <=> Cyclic dehypoxanthine futalosine. Dehypoxanthine futalosine + S-Adenosyl-L-methionine <=> Cyclic dehypoxanthine futalosine + 5'-Deoxyadenosine + L-Methionine (R08588, EC 1.21.98.1). Catalysed by cyclic dehypoxanthinyl futalosine synthase: HPSH169_03365.
5. Cyclic dehypoxanthine futalosine <=> 1,4-Dihydroxy-6-naphthoate. Cyclic dehypoxanthine futalosine <=> 1,4-Dihydroxy-6-naphthoate + Glycerone (R08589, EC 4.1.99.29). Catalysed by 5,8-dihydroxy-2-naphthoate synthase: HPSH169_00740.

[Adenine ribonucleotide biosynthesis, IMP => ADP,ATP (module M00049, complete in this genome)]
1. IMP <=> N6-(1,2-Dicarboxyethyl)-AMP. GTP + IMP + L-Aspartate <=> GDP + Orthophosphate + N6-(1,2-Dicarboxyethyl)-AMP (R01135, EC 6.3.4.4). Catalysed by adenylosuccinate synthase: HPSH169_01450.
2. N6-(1,2-Dicarboxyethyl)-AMP <=> AMP. N6-(1,2-Dicarboxyethyl)-AMP <=> Fumarate + AMP (R01083, EC 4.3.2.2). Catalysed by adenylosuccinate lyase: HPSH169_05490.
3. AMP <=> ADP. ATP + AMP <=> 2 ADP (R00127, EC 2.7.4.3). Catalysed by adenylate kinase: adk (HPSH169_03175).
4. ADP <=> ATP. ATP + NDP <=> ADP + Nucleoside triphosphate (R00331, EC 2.7.4.6). Catalysed by nucleoside-diphosphate kinase: ndk.

[CMP-KDO biosynthesis, ribulose-5P => CMP-KDO (module M00063, complete in this genome)]
1. D-Ribulose 5-phosphate <=> D-Arabinose 5-phosphate. D-Arabinose 5-phosphate <=> D-Ribulose 5-phosphate (R01530, EC 5.3.1.13). Catalysed by arabinose-5-phosphate isomerase: HPSH169_07000.
2. D-Arabinose 5-phosphate <=> 3-Deoxy-D-manno-octulosonate 8-phosphate. 3-Deoxy-D-manno-octulosonate 8-phosphate + Orthophosphate <=> Phosphoenolpyruvate + D-Arabinose 5-phosphate + H2O (R03254, EC 2.5.1.55). Catalysed by 2-dehydro-3-deoxyphosphooctonate aldolase (KDO 8-P synthase): HPSH169_00015.
3. 3-Deoxy-D-manno-octulosonate 8-phosphate <=> 3-Deoxy-D-manno-octulosonate. 3-Deoxy-D-manno-octulosonate 8-phosphate + H2O <=> 3-Deoxy-D-manno-octulosonate + Orthophosphate (R03350, EC 3.1.3.45). Catalysed by 3-deoxy-D-manno-octulosonate 8-phosphate phosphatase (KDO 8-P phosphatase): HPSH169_07865.
4. 3-Deoxy-D-manno-octulosonate <=> CMP-3-deoxy-D-manno-octulosonate. CTP + 3-Deoxy-D-manno-octulosonate <=> Diphosphate + CMP-3-deoxy-D-manno-octulosonate (R03351, EC 2.7.7.38). Catalysed by 3-deoxy-manno-octulosonate cytidylyltransferase (CMP-KDO synthetase): HPSH169_01320.

[Entner-Doudoroff pathway, glucose-6P => glyceraldehyde-3P + pyruvate (module M00008, complete in this genome)]
1. beta-D-Glucose 6-phosphate <=> D-Glucono-1,5-lactone 6-phosphate. beta-D-Glucose 6-phosphate + NADP+ <=> D-Glucono-1,5-lactone 6-phosphate + NADPH + H+ (R02736, EC 1.1.1.363, 1.1.1.49). Catalysed by glucose-6-phosphate 1-dehydrogenase: HPSH169_05430.
2. D-Glucono-1,5-lactone 6-phosphate <=> 6-Phospho-D-gluconate. D-Glucono-1,5-lactone 6-phosphate + H2O <=> 6-Phospho-D-gluconate (R02035, EC 3.1.1.31). Catalysed by 6-phosphogluconolactonase: HPSH169_05435.
3. 6-Phospho-D-gluconate <=> 2-Dehydro-3-deoxy-6-phospho-D-gluconate. 6-Phospho-D-gluconate <=> 2-Dehydro-3-deoxy-6-phospho-D-gluconate + H2O (R02036, EC 4.2.1.12). Catalysed by phosphogluconate dehydratase: HPSH169_05425.
4. 2-Dehydro-3-deoxy-6-phospho-D-gluconate <=> D-Glyceraldehyde 3-phosphate + Pyruvate (R05605, EC 4.1.2.14). Catalysed by 2-dehydro-3-deoxyphosphogluconate aldolase / (4S)-4-hydroxy-2-oxoglutarate aldolase: HPSH169_05420.

[Fatty acid biosynthesis, initiation (module M00082, complete in this genome)]
1. Acetyl-CoA <=> Malonyl-CoA. ATP + Acetyl-CoA + HCO3- <=> ADP + Orthophosphate + Malonyl-CoA (R00742, EC 6.4.1.2). Catalysed by acetyl-CoA carboxylase, biotin carboxylase subunit: HPSH169_05350; acetyl-CoA carboxylase carboxyl transferase subunit alpha: HPSH169_02870; acetyl-CoA carboxylase carboxyl transferase subunit beta: HPSH169_04835; acetyl-CoA carboxylase biotin carboxyl carrier protein: HPSH169_05345.
2. Malonyl-CoA <=> Malonyl-[acyl-carrier protein]. Malonyl-CoA + Acyl-carrier protein <=> CoA + Malonyl-[acyl-carrier protein] (R01626, EC 2.3.1.39). Catalysed by [acyl-carrier-protein] S-malonyltransferase: HPSH169_00430.
3. From the substrate of step 1: Acetyl-CoA <=> Acetyl-[acyl-carrier protein]. Reaction R01624.
4. Acetyl-[acyl-carrier protein] + Malonyl-[acyl-carrier protein] <=> Acetoacetyl-[acp]. Reaction R04355 (HPSH169_02875), as in step 1 of module M00083.
Alternative to steps 3-4: Acetyl-CoA + Malonyl-[acyl-carrier protein] <=> Acetoacetyl-[acp]. Acetyl-CoA + Malonyl-[acyl-carrier protein] <=> Acetoacetyl-[acp] + CoA + CO2 (R10707, EC 2.3.1.180). Catalysed by 3-oxoacyl-[acyl-carrier-protein] synthase III: HPSH169_00995.

[UDP-Glc biosynthesis, Glc => UDP-Glc (module M00549, complete in this genome)]
1. alpha-D-Glucose <=> alpha-D-Glucose 6-phosphate. ATP + alpha-D-Glucose <=> ADP + alpha-D-Glucose 6-phosphate (R01786, EC 2.7.1.2). Catalysed by glucokinase: glk (HPSH169_05440).
2. alpha-D-Glucose 6-phosphate <=> D-Glucose 1-phosphate. D-Glucose 1-phosphate <=> alpha-D-Glucose 6-phosphate (R00959, EC 5.4.2.2). Catalysed by phosphomannomutase / phosphoglucomutase: HPSH169_06345.
3. D-Glucose 1-phosphate <=> UDP-glucose. UTP + D-Glucose 1-phosphate <=> Diphosphate + UDP-glucose (R00289, EC 2.7.7.9). Catalysed by UTP--glucose-1-phosphate uridylyltransferase: HPSH169_03315.

[Phosphatidylethanolamine (PE) biosynthesis, PA => PS => PE (module M00093, complete in this genome)]
1. Phosphatidate <=> CDP-diacylglycerol. CTP + Phosphatidate <=> Diphosphate + CDP-diacylglycerol (R01799, EC 2.7.7.41). Catalysed by phosphatidate cytidylyltransferase: HPSH169_01240.
2. CDP-diacylglycerol <=> Phosphatidylserine. CDP-diacylglycerol + L-Serine <=> CMP + Phosphatidylserine (R01800, EC 2.7.8.8). Catalysed by CDP-diacylglycerol---serine O-phosphatidyltransferase: HPSH169_02065.
3. Phosphatidylserine <=> Phosphatidylethanolamine. Phosphatidylserine <=> Phosphatidylethanolamine + CO2 (R02055, EC 4.1.1.65). Catalysed by phosphatidylserine decarboxylase: HPSH169_06750.

[Cysteine biosynthesis, serine => cysteine (module M00021, complete in this genome)]
1. L-Serine <=> O-Acetyl-L-serine. L-Serine + Acetyl-CoA <=> O-Acetyl-L-serine + CoA (R00586, EC 2.3.1.30). Catalysed by serine O-acetyltransferase: HPSH169_06020.
2. O-Acetyl-L-serine + Hydrogen sulfide <=> L-Cysteine. O-Acetyl-L-serine + Hydrogen sulfide <=> L-Cysteine + Acetate (R00897, EC 2.5.1.47). Catalysed by cysteine synthase: HPSH169_00515.

[Proline degradation, proline => glutamate (module M00970, complete in this genome)]
1. L-Proline <=> (S)-1-Pyrroline-5-carboxylate. L-Proline + Quinone <=> (S)-1-Pyrroline-5-carboxylate + Hydroquinone (R01253, EC 1.5.5.2). Catalysed by RHH-type transcriptional regulator, proline utilization regulon repressor / proline dehydrogenase / delta 1-pyrroline-5-carboxylate dehydrogenase: HPSH169_00275.
2. (S)-1-Pyrroline-5-carboxylate <=> L-Glutamate 5-semialdehyde. L-Glutamate 5-semialdehyde <=> (S)-1-Pyrroline-5-carboxylate + H2O (R03314). Non-enzymatic.
3. L-Glutamate 5-semialdehyde <=> L-Glutamate. L-Glutamate 5-semialdehyde + NADP+ + H2O <=> L-Glutamate + NADPH + H+ (R13148, EC 1.2.1.88). Catalysed by RHH-type transcriptional regulator, proline utilization regulon repressor / proline dehydrogenase / delta 1-pyrroline-5-carboxylate dehydrogenase: HPSH169_00275.

[GDP-L-Fuc biosynthesis, GDP-Man => GDP-L-Fuc (module M01016, complete in this genome)]
1. GDP-mannose <=> GDP-4-dehydro-6-deoxy-D-mannose. GDP-mannose <=> GDP-4-dehydro-6-deoxy-D-mannose + H2O (R00888, EC 4.2.1.47). Catalysed by GDPmannose 4,6-dehydratase: HPSH169_00205.
2. GDP-4-dehydro-6-deoxy-D-mannose <=> GDP-L-fucose. GDP-L-fucose + NADP+ <=> GDP-4-dehydro-6-deoxy-D-mannose + NADPH + H+ (R05692, EC 1.1.1.271). Catalysed by GDP-L-fucose synthase: HPSH169_00210.

[Citrate cycle (TCA cycle, Krebs cycle) (module M00009, partly present)]
1. Acetyl-CoA + Oxaloacetate <=> Citrate. Reaction R00351 (gltA), as in step 1 of module M00010.
2. Citrate <=> Isocitrate. Reaction R01325 (HPSH169_03995), as in step 2 of module M00010. Then: Reaction R01900 (HPSH169_03995), as in step 2 of module M00010. Alternatively: Reaction R01324 (HPSH169_03995), as in step 2 of module M00010.
3. Isocitrate <=> 2-Oxoglutarate. Reaction R01899 (HPSH169_00125), as in step 3 of module M00010. Then: Reaction R00268 (HPSH169_00125), as in step 3 of module M00010. Alternatively: Reaction R00267 (HPSH169_00125), as in step 3 of module M00010.
4. 2-Oxoglutarate + Enzyme N6-(lipoyl)lysine => [Dihydrolipoyllysine-residue succinyltransferase] S-succinyldihydrolipoyllysine. Reaction R00621 then R03316 or R01700.
5. [Dihydrolipoyllysine-residue succinyltransferase] S-succinyldihydrolipoyllysine => Succinyl-CoA + Enzyme N6-(dihydrolipoyl)lysine. Reaction R02570.
6. Enzyme N6-(dihydrolipoyl)lysine <=> Enzyme N6-(lipoyl)lysine. Reaction R07618.
Alternative to steps 4-5: 2-Oxoglutarate <=> Succinyl-CoA. 2 Reduced ferredoxin + Succinyl-CoA + CO2 + 2 H+ <=> 2 Oxidized ferredoxin + 2-Oxoglutarate + CoA (R01197, EC 1.2.7.11, 1.2.7.3). Catalysed by 2-oxoglutarate/2-oxoacid ferredoxin oxidoreductase subunit alpha: oorA (HPSH169_03040); 2-oxoglutarate/2-oxoacid ferredoxin oxidoreductase subunit beta: oorB (HPSH169_03045); 2-oxoglutarate ferredoxin oxidoreductase subunit delta: oorD (HPSH169_03035); 2-oxoglutarate ferredoxin oxidoreductase subunit gamma: oorC (HPSH169_03050).
7. Succinyl-CoA <=> Succinate. Reaction R00405 or R00432 or R00727 or R10343.
8. Succinate <=> Fumarate. Quinone + Succinate <=> Hydroquinone + Fumarate (R02164, EC 1.3.5.1). Catalysed by succinate dehydrogenase flavoprotein subunit: HPSH169_00945; succinate dehydrogenase iron-sulfur subunit: frdB (HPSH169_00940).
9. Fumarate <=> (S)-Malate. (S)-Malate <=> Fumarate + H2O (R01082, EC 4.2.1.2). Catalysed by fumarate hydratase, class II: fumC (HPSH169_06580).
10. (S)-Malate <=> Oxaloacetate. (S)-Malate + Quinone <=> Oxaloacetate + Hydroquinone (R00361, EC 1.1.5.4). Catalysed by malate dehydrogenase (quinone): HPSH169_00410.

[Reductive pentose phosphate cycle (Calvin cycle) (module M00165, partly present)]
1. CO2 + D-Ribulose 1,5-bisphosphate <=> 3-Phospho-D-glycerate. Reaction R00024.
2. 3-Phospho-D-glycerate <=> 3-Phospho-D-glyceroyl phosphate. ATP + 3-Phospho-D-glycerate <=> ADP + 3-Phospho-D-glyceroyl phosphate (R01512, EC 2.7.2.3). Catalysed by phosphoglycerate kinase: pgk (HPSH169_06685).
3. 3-Phospho-D-glyceroyl phosphate <=> D-Glyceraldehyde 3-phosphate. D-Glyceraldehyde 3-phosphate + Orthophosphate + NAD+ <=> 3-Phospho-D-glyceroyl phosphate + NADH + H+ (R01061, EC 1.2.1.12). Catalysed by glyceraldehyde 3-phosphate dehydrogenase (phosphorylating): HPSH169_04675, HPSH169_06690.
4. D-Glyceraldehyde 3-phosphate <=> Glycerone phosphate (R01015, EC 5.3.1.1). Catalysed by triosephosphate isomerase (TIM): tpiA (HPSH169_00955).
5. D-Glyceraldehyde 3-phosphate + Glycerone phosphate <=> D-Fructose 1,6-bisphosphate. D-Fructose 1,6-bisphosphate <=> Glycerone phosphate + D-Glyceraldehyde 3-phosphate (R01068, EC 4.1.2.13). Catalysed by fructose-bisphosphate aldolase, class II: HPSH169_00855.
6. D-Fructose 1,6-bisphosphate <=> D-Fructose 6-phosphate. D-Fructose 1,6-bisphosphate + H2O <=> D-Fructose 6-phosphate + Orthophosphate (R00762, EC 3.1.3.11). Catalysed by fructose-1,6-bisphosphatase I: HPSH169_07675.
7. D-Fructose 6-phosphate + D-Glyceraldehyde 3-phosphate <=> D-Erythrose 4-phosphate + D-Xylulose 5-phosphate. Reaction R01067 (HPSH169_01980), as in step 1 of module M00007.
8. D-Erythrose 4-phosphate + Glycerone phosphate <=> Sedoheptulose 1,7-bisphosphate. Sedoheptulose 1,7-bisphosphate <=> Glycerone phosphate + D-Erythrose 4-phosphate (R01829, EC 4.1.2.13). Catalysed by fructose-bisphosphate aldolase, class II: HPSH169_00855.
9. From the product of step 7: D-Erythrose 4-phosphate + D-Fructose 6-phosphate <=> Sedoheptulose 7-phosphate + D-Glyceraldehyde 3-phosphate. Reaction R08575 (HPSH169_07365), as in step 2 of module M00007.
10. From the product of step 8: Sedoheptulose 1,7-bisphosphate <=> Sedoheptulose 7-phosphate. Reaction R01845.
11. Sedoheptulose 7-phosphate + D-Glyceraldehyde 3-phosphate <=> D-Ribose 5-phosphate + D-Xylulose 5-phosphate. Reaction R01641 (HPSH169_01980), as in step 3 of module M00007.
12. D-Ribose 5-phosphate <=> D-Ribulose 5-phosphate. Reaction R01056 (HPSH169_02955), as in step 5 of module M00007.
13. From the product of step 11: D-Xylulose 5-phosphate <=> D-Ribulose 5-phosphate. Reaction R01529 (HPSH169_07670), as in step 4 of module M00007.
14. D-Ribulose 5-phosphate <=> D-Ribulose 1,5-bisphosphate. Reaction R01523.

[Pentose phosphate pathway (Pentose phosphate cycle) (module M00004, partly present)]
1. beta-D-Glucose 6-phosphate <=> D-Glucono-1,5-lactone 6-phosphate. Reaction R02736 (HPSH169_05430), as in step 1 of module M00008. Alternatively: beta-D-Glucose 6-phosphate + NAD+ <=> D-Glucono-1,5-lactone 6-phosphate + NADH + H+ (R10907, EC 1.1.1.363). Catalysed by glucose-6-phosphate 1-dehydrogenase: HPSH169_05430.
2. D-Glucono-1,5-lactone 6-phosphate <=> 6-Phospho-D-gluconate. Reaction R02035 (HPSH169_05435), as in step 2 of module M00008.
3. 6-Phospho-D-gluconate <=> D-Ribulose 5-phosphate. Reaction R01528 or R10221.
4. D-Ribulose 5-phosphate <=> D-Xylulose 5-phosphate. Reaction R01529 (HPSH169_07670), as in step 4 of module M00007.
5. From the product of step 3: D-Ribulose 5-phosphate <=> D-Ribose 5-phosphate. Reaction R01056 (HPSH169_02955), as in step 5 of module M00007.
6. D-Ribose 5-phosphate + D-Xylulose 5-phosphate <=> Sedoheptulose 7-phosphate + D-Glyceraldehyde 3-phosphate. Reaction R01641 (HPSH169_01980), as in step 3 of module M00007.
7. Sedoheptulose 7-phosphate + D-Glyceraldehyde 3-phosphate <=> D-Erythrose 4-phosphate + D-Fructose 6-phosphate. Reaction R08575 (HPSH169_07365), as in step 2 of module M00007.
8. D-Erythrose 4-phosphate + D-Xylulose 5-phosphate <=> D-Fructose 6-phosphate + D-Glyceraldehyde 3-phosphate. Reaction R01067 (HPSH169_01980), as in step 1 of module M00007.
9. D-Fructose 6-phosphate <=> alpha-D-Glucose 6-phosphate. alpha-D-Glucose 6-phosphate <=> D-Fructose 6-phosphate (R13199, EC 5.3.1.9). Catalysed by glucose-6-phosphate isomerase: pgi (HPSH169_05780).
10. alpha-D-Glucose 6-phosphate <=> beta-D-Glucose 6-phosphate (R02739, EC 5.3.1.9). Catalysed by glucose-6-phosphate isomerase: pgi.

[Tetrahydrofolate biosynthesis, GTP => THF (module M00126, partly present)]
1. GTP <=> Formamidopyrimidine nucleoside triphosphate. Reaction R00428 (folE, HPSH169_04880), as in step 1 of module M00988.
2. Formamidopyrimidine nucleoside triphosphate <=> 2,5-Diaminopyrimidine nucleoside triphosphate. Reaction R05046 (folE, HPSH169_04880), as in step 2 of module M00988.
3. 2,5-Diaminopyrimidine nucleoside triphosphate <=> 2,5-Diamino-6-(5'-triphosphoryl-3',4'-trihydroxy-2'-oxopentyl)-amino-4-oxopyrimidine. Reaction R05048 (folE, HPSH169_04880), as in step 3 of module M00988.
4. 2,5-Diamino-6-(5'-triphosphoryl-3',4'-trihydroxy-2'-oxopentyl)-amino-4-oxopyrimidine <=> 7,8-Dihydroneopterin 3'-triphosphate. Reaction R04639 (folE, HPSH169_04880), as in step 4 of module M00988.
5. 7,8-Dihydroneopterin 3'-triphosphate <=> Dihydroneopterin phosphate. Reaction R04638.
6. Dihydroneopterin phosphate <=> 7,8-Dihydroneopterin. Reaction R04621.
7. 7,8-Dihydroneopterin <=> 6-(Hydroxymethyl)-7,8-dihydropterin. 7,8-Dihydroneopterin <=> Glycolaldehyde + 6-(Hydroxymethyl)-7,8-dihydropterin (R03504, EC 4.1.2.25). Catalysed by 7,8-dihydroneopterin aldolase/epimerase/oxygenase: HPSH169_07440.
8. 6-(Hydroxymethyl)-7,8-dihydropterin <=> 6-Hydroxymethyl-7,8-dihydropterin diphosphate. ATP + 6-(Hydroxymethyl)-7,8-dihydropterin <=> AMP + 6-Hydroxymethyl-7,8-dihydropterin diphosphate (R03503, EC 2.7.6.3). Catalysed by 2-amino-4-hydroxy-6-hydroxymethyldihydropteridine diphosphokinase: HPSH169_02245.
9. From the product of step 7: 6-(Hydroxymethyl)-7,8-dihydropterin <=> Dihydropteroate. 6-(Hydroxymethyl)-7,8-dihydropterin + 4-Aminobenzoate <=> Dihydropteroate + H2O (R03066, EC 2.5.1.15). Catalysed by dihydropteroate synthase: HPSH169_06120.
10. From the product of step 8: 6-Hydroxymethyl-7,8-dihydropterin diphosphate <=> Dihydropteroate. 6-Hydroxymethyl-7,8-dihydropterin diphosphate + 4-Aminobenzoate <=> Diphosphate + Dihydropteroate (R03067, EC 2.5.1.15). Catalysed by dihydropteroate synthase: HPSH169_06120.
11. Dihydropteroate <=> Dihydrofolate. ATP + Dihydropteroate + L-Glutamate <=> ADP + Orthophosphate + Dihydrofolate (R02237, EC 6.3.2.12, 6.3.2.17). Catalysed by dihydrofolate synthase / folylpolyglutamate synthase: HPSH169_07750.
12. Dihydrofolate <=> Tetrahydrofolate. Reaction R00936 or R00939.

[KDO2-lipid A biosynthesis, Raetz pathway, LpxL-LpxM type (module M00060, partly present)]
1. UDP-N-acetyl-alpha-D-glucosamine <=> UDP-3-O-(3-hydroxytetradecanoyl)-N-acetylglucosamine. (3R)-3-Hydroxytetradecanoyl-[acyl-carrier protein] + UDP-N-acetyl-alpha-D-glucosamine <=> Acyl-carrier protein + UDP-3-O-(3-hydroxytetradecanoyl)-N-acetylglucosamine (R04567, EC 2.3.1.129). Catalysed by UDP-N-acetylglucosamine acyltransferase: HPSH169_06840.
2. UDP-3-O-(3-hydroxytetradecanoyl)-N-acetylglucosamine <=> UDP-3-O-(3-hydroxytetradecanoyl)-D-glucosamine. UDP-3-O-(3-hydroxytetradecanoyl)-N-acetylglucosamine + H2O <=> UDP-3-O-(3-hydroxytetradecanoyl)-D-glucosamine + Acetate (R04587, EC 3.5.1.108). Catalysed by UDP-3-O-[3-hydroxymyristoyl] N-acetylglucosamine deacetylase: lpxC (HPSH169_02160).
3. UDP-3-O-(3-hydroxytetradecanoyl)-D-glucosamine <=> UDP-2,3-bis(3-hydroxytetradecanoyl)glucosamine. UDP-3-O-(3-hydroxytetradecanoyl)-D-glucosamine + (3R)-3-Hydroxytetradecanoyl-[acyl-carrier protein] <=> UDP-2,3-bis(3-hydroxytetradecanoyl)glucosamine + Acyl-carrier protein (R04550, EC 2.3.1.191). Catalysed by UDP-3-O-[3-hydroxymyristoyl] glucosamine N-acyltransferase: lpxD (HPSH169_00965).
4. UDP-2,3-bis(3-hydroxytetradecanoyl)glucosamine <=> Lipid X. UDP-2,3-bis(3-hydroxytetradecanoyl)glucosamine + H2O <=> UMP + Lipid X (R04549, EC 3.6.1.54). Catalysed by UDP-2,3-diacylglucosamine hydrolase: HPSH169_05225.
5. UDP-2,3-bis(3-hydroxytetradecanoyl)glucosamine + Lipid X <=> Lipid A disaccharide. UDP-2,3-bis(3-hydroxytetradecanoyl)glucosamine + Lipid X <=> UDP + Lipid A disaccharide (R04606, EC 2.4.1.182). Catalysed by lipid-A-disaccharide synthase: HPSH169_04435.
6. Lipid A disaccharide <=> 2,3,2'3'-Tetrakis(3-hydroxytetradecanoyl)-D-glucosaminyl-1,6-beta-D-glucosamine 1,4'-bisphosphate. ATP + Lipid A disaccharide <=> ADP + 2,3,2'3'-Tetrakis(3-hydroxytetradecanoyl)-D-glucosaminyl-1,6-beta-D-glucosamine 1,4'-bisphosphate (R04657, EC 2.7.1.130). Catalysed by tetraacyldisaccharide 4'-kinase: lpxK (HPSH169_01825).
7. 2,3,2'3'-Tetrakis(3-hydroxytetradecanoyl)-D-glucosaminyl-1,6-beta-D-glucosamine 1,4'-bisphosphate <=> 3-Deoxy-D-manno-octulosonyl-lipid IV(A). 2,3,2'3'-Tetrakis(3-hydroxytetradecanoyl)-D-glucosaminyl-1,6-beta-D-glucosamine 1,4'-bisphosphate + CMP-3-deoxy-D-manno-octulosonate <=> 3-Deoxy-D-manno-octulosonyl-lipid IV(A) + CMP (R04658, EC 2.4.99.12). Catalysed by 3-deoxy-D-manno-octulosonic-acid transferase: HPSH169_04870.
8. 3-Deoxy-D-manno-octulosonyl-lipid IV(A) <=> KDO2-lipid IVA. 3-Deoxy-D-manno-octulosonyl-lipid IV(A) + CMP-3-deoxy-D-manno-octulosonate <=> KDO2-lipid IVA + CMP (R05074, EC 2.4.99.13). Catalysed by 3-deoxy-D-manno-octulosonic-acid transferase: HPSH169_04870.
9. KDO2-lipid IVA <=> Lauroyl-KDO2-lipid IV(A). Dodecanoyl-[acyl-carrier protein] + KDO2-lipid IVA <=> Lauroyl-KDO2-lipid IV(A) + Acyl-carrier protein (R05146, EC 2.3.1.241). Catalysed by Kdo2-lipid IVA lauroyltransferase/acyltransferase: HPSH169_01585.
10. Lauroyl-KDO2-lipid IV(A) <=> KDO2-lipid A. Reaction R05075.

[Lysine biosynthesis, succinyl-DAP pathway, aspartate => lysine (module M00016, partly present)]
1. L-Aspartate <=> 4-Phospho-L-aspartate. Reaction R00480 (HPSH169_06105), as in step 1 of module M00018.
2. 4-Phospho-L-aspartate <=> L-Aspartate 4-semialdehyde. Reaction R02291 (HPSH169_05910), as in step 2 of module M00018.
3. L-Aspartate 4-semialdehyde <=> (2S,4S)-4-Hydroxy-2,3,4,5-tetrahydrodipicolinate. L-Aspartate 4-semialdehyde + Pyruvate <=> (2S,4S)-4-Hydroxy-2,3,4,5-tetrahydrodipicolinate + H2O (R10147, EC 4.3.3.7). Catalysed by 4-hydroxy-tetrahydrodipicolinate synthase: HPSH169_02360.
4. (2S,4S)-4-Hydroxy-2,3,4,5-tetrahydrodipicolinate <=> 2,3,4,5-Tetrahydrodipicolinate. 2,3,4,5-Tetrahydrodipicolinate + NAD+ + H2O <=> (2S,4S)-4-Hydroxy-2,3,4,5-tetrahydrodipicolinate + NADH + H+ (R04198, EC 1.17.1.8). Catalysed by 4-hydroxy-tetrahydrodipicolinate reductase: HPSH169_02615. Alternatively: 2,3,4,5-Tetrahydrodipicolinate + NADP+ + H2O <=> (2S,4S)-4-Hydroxy-2,3,4,5-tetrahydrodipicolinate + NADPH + H+ (R04199, EC 1.17.1.8). Catalysed by 4-hydroxy-tetrahydrodipicolinate reductase: HPSH169_02615.
5. 2,3,4,5-Tetrahydrodipicolinate <=> N-Succinyl-2-L-amino-6-oxoheptanedioate. Succinyl-CoA + 2,3,4,5-Tetrahydrodipicolinate + H2O <=> CoA + N-Succinyl-2-L-amino-6-oxoheptanedioate (R04365, EC 2.3.1.117). Catalysed by 2,3,4,5-tetrahydropyridine-2,6-dicarboxylate N-succinyltransferase: HPSH169_03225.
6. N-Succinyl-2-L-amino-6-oxoheptanedioate <=> N-Succinyl-LL-2,6-diaminoheptanedioate. Reaction R04475.
7. N-Succinyl-LL-2,6-diaminoheptanedioate <=> LL-2,6-Diaminoheptanedioate. N-Succinyl-LL-2,6-diaminoheptanedioate + H2O <=> Succinate + LL-2,6-Diaminoheptanedioate (R02734, EC 3.5.1.18). Catalysed by succinyl-diaminopimelate desuccinylase: HPSH169_01225.
8. LL-2,6-Diaminoheptanedioate <=> meso-2,6-Diaminoheptanedioate (R02735, EC 5.1.1.7). Catalysed by diaminopimelate epimerase: dapF (HPSH169_02915).
9. meso-2,6-Diaminoheptanedioate <=> L-Lysine. meso-2,6-Diaminoheptanedioate <=> L-Lysine + CO2 (R00451, EC 4.1.1.20). Catalysed by diaminopimelate decarboxylase: HPSH169_01635.

[Reductive citrate cycle (Arnon-Buchanan cycle) (module M00173, partly present)]
1. Acetyl-CoA <=> Pyruvate. 2 Reduced ferredoxin + Acetyl-CoA + CO2 + 2 H+ <=> 2 Oxidized ferredoxin + Pyruvate + CoA (R01196, EC 1.2.7.1, 1.2.7.11). Catalysed by pyruvate ferredoxin oxidoreductase alpha subunit: porA (HPSH169_05480); pyruvate ferredoxin oxidoreductase beta subunit: HPSH169_05485; pyruvate ferredoxin oxidoreductase delta subunit: porD (HPSH169_05475); pyruvate ferredoxin oxidoreductase gamma subunit: HPSH169_05470; 2-oxoglutarate/2-oxoacid ferredoxin oxidoreductase subunit alpha: oorA; 2-oxoglutarate/2-oxoacid ferredoxin oxidoreductase subunit beta: oorB. Alternatively: Pyruvate + CoA + Oxidized flavodoxin <=> Acetyl-CoA + CO2 + Reduced flavodoxin (R10866, EC 1.2.8.1). Catalysed by pyruvate synthase (flavodoxin) subunit B: HPSH169_05485; pyruvate synthase (flavodoxin) subunit C: HPSH169_05470; pyruvate synthase (flavodoxin) subunit D: porD.
2. Pyruvate <=> Phosphoenolpyruvate. ATP + Pyruvate + H2O <=> AMP + Phosphoenolpyruvate + Orthophosphate (R00199, EC 2.7.9.2). Catalysed by pyruvate, water dikinase: HPSH169_00580.
3. Phosphoenolpyruvate <=> Oxaloacetate. Reaction R00345.
4. Oxaloacetate <=> (S)-Malate. Reaction R00342.
5. (S)-Malate <=> Fumarate. Reaction R01082 (fumC), as in step 9 of module M00009.
6. Fumarate <=> Succinate. Reaction R02164 (HPSH169_00945, frdB), as in step 8 of module M00009.
7. Succinate <=> Succinyl-CoA. Reaction R00405.
8. Succinyl-CoA <=> 2-Oxoglutarate. Reaction R01197 (oorA, oorB, oorD, oorC), as in the alternative to steps 4-5 of module M00009.
9. 2-Oxoglutarate <=> Isocitrate. Reaction R00267 (HPSH169_00125), as in step 3 of module M00010.
10. Isocitrate <=> cis-Aconitate. Reaction R01900 (HPSH169_03995), as in step 2 of module M00010.
11. cis-Aconitate <=> Citrate. Reaction R01325 (HPSH169_03995), as in step 2 of module M00010.
12. Citrate <=> (3S)-Citryl-CoA. Reaction R01322.
13. (3S)-Citryl-CoA <=> Oxaloacetate + Acetyl-CoA. Reaction R00354.

[Pimeloyl-ACP biosynthesis, BioC-BioH pathway, malonyl-ACP => pimeloyl-ACP (module M00572, partly present)]
1. Malonyl-[acyl-carrier protein] <=> Malonyl-[acp] methyl ester. S-Adenosyl-L-methionine + Malonyl-[acyl-carrier protein] <=> S-Adenosyl-L-homocysteine + Malonyl-[acp] methyl ester (R09543, EC 2.1.1.197). Catalysed by malonyl-CoA O-methyltransferase: HPSH169_06240.
2. Malonyl-[acp] methyl ester <=> 3-Ketoglutaryl-[acp] methyl ester. Malonyl-[acp] methyl ester + Malonyl-[acyl-carrier protein] <=> 3-Ketoglutaryl-[acp] methyl ester + CO2 + Acyl-carrier protein (R10115, EC 2.3.1.179). Catalysed by 3-oxoacyl-[acyl-carrier-protein] synthase II: HPSH169_02875.
3. 3-Ketoglutaryl-[acp] methyl ester <=> 3-Hydroxyglutaryl-[acp] methyl ester. 3-Ketoglutaryl-[acp] methyl ester + NADPH + H+ <=> 3-Hydroxyglutaryl-[acp] methyl ester + NADP+ (R10116, EC 1.1.1.100). Catalysed by 3-oxoacyl-[acyl-carrier protein] reductase: fabG.
4. 3-Hydroxyglutaryl-[acp] methyl ester <=> Enoylglutaryl-[acp] methyl ester. 3-Hydroxyglutaryl-[acp] methyl ester <=> Enoylglutaryl-[acp] methyl ester + H2O (R10117, EC 4.2.1.59). Catalysed by 3-hydroxyacyl-[acyl-carrier-protein] dehydratase: fabZ.
5. Enoylglutaryl-[acp] methyl ester <=> Glutaryl-[acp] methyl ester. Enoylglutaryl-[acp] methyl ester + NADPH + H+ <=> Glutaryl-[acp] methyl ester + NADP+ (R10118, EC 1.3.1.10). Catalysed by enoyl-[acyl-carrier protein] reductase I: HPSH169_00960.
6. Glutaryl-[acp] methyl ester <=> 3-Ketopimeloyl-[acp] methyl ester. Glutaryl-[acp] methyl ester + Malonyl-[acyl-carrier protein] <=> 3-Ketopimeloyl-[acp] methyl ester + CO2 + Acyl-carrier protein (R10119, EC 2.3.1.179). Catalysed by 3-oxoacyl-[acyl-carrier-protein] synthase II: HPSH169_02875.
7. 3-Ketopimeloyl-[acp] methyl ester <=> 3-Hydroxypimeloyl-[acp] methyl ester. 3-Ketopimeloyl-[acp] methyl ester + NADPH + H+ <=> 3-Hydroxypimeloyl-[acp] methyl ester + NADP+ (R10120, EC 1.1.1.100). Catalysed by 3-oxoacyl-[acyl-carrier protein] reductase: fabG.
8. 3-Hydroxypimeloyl-[acp] methyl ester <=> Enoylpimeloyl-[acp] methyl ester. 3-Hydroxypimeloyl-[acp] methyl ester <=> Enoylpimeloyl-[acp] methyl ester + H2O (R10121, EC 4.2.1.59). Catalysed by 3-hydroxyacyl-[acyl-carrier-protein] dehydratase: fabZ.
9. Enoylpimeloyl-[acp] methyl ester <=> Pimeloyl-[acyl-carrier protein] methyl ester. Enoylpimeloyl-[acp] methyl ester + NADPH + H+ <=> Pimeloyl-[acyl-carrier protein] methyl ester + NADP+ (R10122, EC 1.3.1.10). Catalysed by enoyl-[acyl-carrier protein] reductase I: HPSH169_00960.
10. Pimeloyl-[acyl-carrier protein] methyl ester <=> Pimeloyl-[acyl-carrier protein]. Reaction R09725.

[Riboflavin biosynthesis, plants and bacteria, GTP => riboflavin/FMN/FAD (module M00125, partly present)]
1. GTP <=> 2,5-Diamino-6-(5-phospho-D-ribosylamino)pyrimidin-4(3H)-one. GTP + 4 H2O <=> Formate + 2,5-Diamino-6-(5-phospho-D-ribosylamino)pyrimidin-4(3H)-one + 2 Orthophosphate (R00425, EC 3.5.4.25). Catalysed by GTP cyclohydrolase II: ribA (HPSH169_04115); 3,4-dihydroxy 2-butanone 4-phosphate synthase / GTP cyclohydrolase II: HPSH169_04125.
2. 2,5-Diamino-6-(5-phospho-D-ribosylamino)pyrimidin-4(3H)-one <=> 5-Amino-6-(5'-phosphoribosylamino)uracil. 2,5-Diamino-6-(5-phospho-D-ribosylamino)pyrimidin-4(3H)-one + H2O <=> 5-Amino-6-(5'-phosphoribosylamino)uracil + Ammonia (R03459, EC 3.5.4.26). Catalysed by diaminohydroxyphosphoribosylaminopyrimidine deaminase / 5-amino-6-(5-phosphoribosylamino)uracil reductase: HPSH169_07415.
3. 5-Amino-6-(5'-phosphoribosylamino)uracil <=> 5-Amino-6-(5'-phospho-D-ribitylamino)uracil. 5-Amino-6-(5'-phospho-D-ribitylamino)uracil + NADP+ <=> 5-Amino-6-(5'-phosphoribosylamino)uracil + NADPH + H+ (R03458, EC 1.1.1.193). Catalysed by diaminohydroxyphosphoribosylaminopyrimidine deaminase / 5-amino-6-(5-phosphoribosylamino)uracil reductase: HPSH169_07415.
4. 5-Amino-6-(5'-phospho-D-ribitylamino)uracil <=> 5-Amino-6-(1-D-ribitylamino)uracil. Reaction R07280.
5. New starting compound: D-Ribulose 5-phosphate <=> L-3,4-Dihydroxybutan-2-one 4-phosphate. D-Ribulose 5-phosphate <=> L-3,4-Dihydroxybutan-2-one 4-phosphate + Formate (R07281, EC 4.1.99.12). Catalysed by 3,4-dihydroxy 2-butanone 4-phosphate synthase / GTP cyclohydrolase II: HPSH169_04125.
6. 5-Amino-6-(1-D-ribitylamino)uracil + L-3,4-Dihydroxybutan-2-one 4-phosphate <=> 6,7-Dimethyl-8-(D-ribityl)lumazine. 5-Amino-6-(1-D-ribitylamino)uracil + L-3,4-Dihydroxybutan-2-one 4-phosphate <=> 6,7-Dimethyl-8-(D-ribityl)lumazine + 2 H2O + Orthophosphate (R04457, EC 2.5.1.78). Catalysed by 6,7-dimethyl-8-ribityllumazine synthase: ribH (HPSH169_00010).
7. 6,7-Dimethyl-8-(D-ribityl)lumazine <=> Riboflavin. 2 6,7-Dimethyl-8-(D-ribityl)lumazine <=> Riboflavin + 5-Amino-6-(1-D-ribitylamino)uracil (R00066, EC 2.5.1.9). Catalysed by riboflavin synthase: HPSH169_07885.
8. Riboflavin <=> FMN. ATP + Riboflavin <=> ADP + FMN (R00549, EC 2.7.1.26). Catalysed by riboflavin kinase / FMN adenylyltransferase: HPSH169_01985.
9. FMN <=> FAD. ATP + FMN <=> Diphosphate + FAD (R00161, EC 2.7.7.2). Catalysed by riboflavin kinase / FMN adenylyltransferase: HPSH169_01985.

[Glycolysis (Embden-Meyerhof pathway), glucose => pyruvate (module M00001, partly present)]
1. alpha-D-Glucose <=> alpha-D-Glucose 6-phosphate. Reaction R01786 (glk), as in step 1 of module M00549.
2. alpha-D-Glucose 6-phosphate <=> D-Fructose 6-phosphate. Reaction R13199 (pgi), as in step 9 of module M00004.
3. D-Fructose 6-phosphate <=> D-Fructose 1,6-bisphosphate. Reaction R00756 or R05805.
4. D-Fructose 1,6-bisphosphate <=> Glycerone phosphate + D-Glyceraldehyde 3-phosphate. Reaction R01068 (HPSH169_00855), as in step 5 of module M00165.
5. Glycerone phosphate <=> D-Glyceraldehyde 3-phosphate. Reaction R01015 (tpiA), as in step 4 of module M00165.
6. D-Glyceraldehyde 3-phosphate <=> 3-Phospho-D-glyceroyl phosphate. Reaction R01061 (HPSH169_04675, HPSH169_06690), as in step 3 of module M00165.
7. 3-Phospho-D-glyceroyl phosphate <=> 3-Phospho-D-glycerate. Reaction R01512 (pgk), as in step 2 of module M00165.
8. 3-Phospho-D-glycerate <=> 2-Phospho-D-glycerate. 2-Phospho-D-glycerate <=> 3-Phospho-D-glycerate (R01518, EC 5.4.2.12). Catalysed by 2,3-bisphosphoglycerate-independent phosphoglycerate mutase: HPSH169_04970.
9. 2-Phospho-D-glycerate <=> Phosphoenolpyruvate. 2-Phospho-D-glycerate <=> Phosphoenolpyruvate + H2O (R00658, EC 4.2.1.11). Catalysed by enolase 1/2/3: eno (HPSH169_00750).
10. Phosphoenolpyruvate <=> Pyruvate. Reaction R00200.

[C5 isoprenoid biosynthesis, non-mevalonate pathway (module M00096, partly present)]
1. D-Glyceraldehyde 3-phosphate + Pyruvate <=> 1-Deoxy-D-xylulose 5-phosphate. Pyruvate + D-Glyceraldehyde 3-phosphate <=> 1-Deoxy-D-xylulose 5-phosphate + CO2 (R05636, EC 2.2.1.7). Catalysed by 1-deoxy-D-xylulose-5-phosphate synthase: HPSH169_01940.
2. 1-Deoxy-D-xylulose 5-phosphate <=> 2-C-Methyl-D-erythritol 4-phosphate. 2-C-Methyl-D-erythritol 4-phosphate + NADP+ <=> 1-Deoxy-D-xylulose 5-phosphate + NADPH + H+ (R05688, EC 1.1.1.267). Catalysed by 1-deoxy-D-xylulose-5-phosphate reductoisomerase: HPSH169_01245.
3. 2-C-Methyl-D-erythritol 4-phosphate <=> 4-(Cytidine 5'-diphospho)-2-C-methyl-D-erythritol. 2-C-Methyl-D-erythritol 4-phosphate + CTP <=> 4-(Cytidine 5'-diphospho)-2-C-methyl-D-erythritol + Diphosphate (R05633, EC 2.7.7.60). Catalysed by 2-C-methyl-D-erythritol 4-phosphate cytidylyltransferase / 2-C-methyl-D-erythritol 2,4-cyclodiphosphate synthase: ispDF (HPSH169_02330).
